Pathway: Microbial metabolism in diverse environments - Liquorilactobacillus hordei
KEGG pathway lhw01120
Organism: Liquorilactobacillus hordei (Prokaryotes > Bacteria > Bacilli > Liquorilactobacillus)
Genes are placed on KEGG's reference pathway by orthology. The organism may not use every step.
Class: Pathway map

## Pentose phosphate pathway, oxidative phase, glucose-6P => ribulose-5P (module M00006, complete in this genome)
(1) beta-D-Glucose 6-phosphate <=> D-Glucono-1,5-lactone 6-phosphate. beta-D-Glucose 6-phosphate + NADP+ <=> D-Glucono-1,5-lactone 6-phosphate + NADPH + H+ (R02736, EC 1.1.1.363, 1.1.1.49). Catalysed by glucose-6-phosphate 1-dehydrogenase: BSQ49_03650. Alternatively: beta-D-Glucose 6-phosphate + NAD+ <=> D-Glucono-1,5-lactone 6-phosphate + NADH + H+ (R10907, EC 1.1.1.363). Catalysed by glucose-6-phosphate 1-dehydrogenase: BSQ49_03650.
(2) D-Glucono-1,5-lactone 6-phosphate <=> 6-Phospho-D-gluconate. D-Glucono-1,5-lactone 6-phosphate + H2O <=> 6-Phospho-D-gluconate (R02035, EC 3.1.1.31). Catalysed by 6-phosphogluconolactonase: BSQ49_03305.
(3) 6-Phospho-D-gluconate <=> D-Ribulose 5-phosphate. 6-Phospho-D-gluconate + NADP+ <=> D-Ribulose 5-phosphate + CO2 + NADPH + H+ (R01528, EC 1.1.1.44). Catalysed by 6-phosphogluconate dehydrogenase: BSQ49_07235. Alternatively: 6-Phospho-D-gluconate + NAD+ <=> D-Ribulose 5-phosphate + CO2 + NADH + H+ (R10221, EC 1.1.1.343). Catalysed by 6-phosphogluconate dehydrogenase: BSQ49_07235.

## Phosphate acetyltransferase-acetate kinase pathway, acetyl-CoA => acetate (module M00579, complete in this genome)
(1) Acetyl-CoA <=> Acetyl phosphate. Acetyl-CoA + Orthophosphate <=> CoA + Acetyl phosphate (R00230, EC 2.3.1.8). Catalysed by phosphate acetyltransferase: BSQ49_03225.
(2) Acetyl phosphate <=> Acetate. ATP + Acetate <=> ADP + Acetyl phosphate (R00315, EC 2.7.2.1). Catalysed by acetate kinase: BSQ49_02260, BSQ49_03440, BSQ49_08260, BSQ49_09540.

## Pentose phosphate pathway (Pentose phosphate cycle) (module M00004, partly present)
(1) beta-D-Glucose 6-phosphate <=> D-Glucono-1,5-lactone 6-phosphate. Reaction R02736 (BSQ49_03650), as in step 1 of module M00006. Alternatively: Reaction R10907 (BSQ49_03650), as in step 1 of module M00006.
(2) D-Glucono-1,5-lactone 6-phosphate <=> 6-Phospho-D-gluconate. Reaction R02035 (BSQ49_03305), as in step 2 of module M00006.
(3) 6-Phospho-D-gluconate <=> D-Ribulose 5-phosphate. Reaction R01528 (BSQ49_07235), as in step 3 of module M00006. Alternatively: Reaction R10221 (BSQ49_07235), as in step 3 of module M00006.
(4) D-Ribulose 5-phosphate <=> D-Xylulose 5-phosphate (R01529, EC 5.1.3.1). Catalysed by ribulose-phosphate 3-epimerase: BSQ49_07630, BSQ49_09765.
(5) From the product of step 3: D-Ribulose 5-phosphate <=> D-Ribose 5-phosphate. D-Ribose 5-phosphate <=> D-Ribulose 5-phosphate (R01056, EC 5.3.1.6). Catalysed by ribose 5-phosphate isomerase A: BSQ49_02745, BSQ49_09175; ribose 5-phosphate isomerase B: BSQ49_05320.
(6) D-Ribose 5-phosphate + D-Xylulose 5-phosphate <=> Sedoheptulose 7-phosphate + D-Glyceraldehyde 3-phosphate. Sedoheptulose 7-phosphate + D-Glyceraldehyde 3-phosphate <=> D-Ribose 5-phosphate + D-Xylulose 5-phosphate (R01641, EC 2.2.1.1). Catalysed by transketolase: BSQ49_05770, BSQ49_05775.
(7) Sedoheptulose 7-phosphate + D-Glyceraldehyde 3-phosphate <=> D-Erythrose 4-phosphate + D-Fructose 6-phosphate. Reaction R08575. No gene is listed for this step.
(8) D-Erythrose 4-phosphate + D-Xylulose 5-phosphate <=> D-Fructose 6-phosphate + D-Glyceraldehyde 3-phosphate. D-Fructose 6-phosphate + D-Glyceraldehyde 3-phosphate <=> D-Erythrose 4-phosphate + D-Xylulose 5-phosphate (R01067, EC 2.2.1.1). Catalysed by transketolase: BSQ49_05770, BSQ49_05775.
(9) D-Fructose 6-phosphate <=> alpha-D-Glucose 6-phosphate. alpha-D-Glucose 6-phosphate <=> D-Fructose 6-phosphate (R13199, EC 5.3.1.9). Catalysed by glucose-6-phosphate isomerase: pgi (BSQ49_08465).
(10) alpha-D-Glucose 6-phosphate <=> beta-D-Glucose 6-phosphate (R02739, EC 5.3.1.9). Catalysed by glucose-6-phosphate isomerase: pgi.

## Reductive pentose phosphate cycle (Calvin cycle) (module M00165, partly present)
(1) CO2 + D-Ribulose 1,5-bisphosphate <=> 3-Phospho-D-glycerate. Reaction R00024. No gene is listed for this step.
(2) 3-Phospho-D-glycerate <=> 3-Phospho-D-glyceroyl phosphate. ATP + 3-Phospho-D-glycerate <=> ADP + 3-Phospho-D-glyceroyl phosphate (R01512, EC 2.7.2.3). Catalysed by phosphoglycerate kinase: BSQ49_03165.
(3) 3-Phospho-D-glyceroyl phosphate <=> D-Glyceraldehyde 3-phosphate. D-Glyceraldehyde 3-phosphate + Orthophosphate + NAD+ <=> 3-Phospho-D-glyceroyl phosphate + NADH + H+ (R01061, EC 1.2.1.12). Catalysed by glyceraldehyde 3-phosphate dehydrogenase (phosphorylating): BSQ49_03160.
(4) D-Glyceraldehyde 3-phosphate <=> Glycerone phosphate (R01015, EC 5.3.1.1). Catalysed by triosephosphate isomerase (TIM): BSQ49_03170.
(5) D-Glyceraldehyde 3-phosphate + Glycerone phosphate <=> D-Fructose 1,6-bisphosphate. D-Fructose 1,6-bisphosphate <=> Glycerone phosphate + D-Glyceraldehyde 3-phosphate (R01068, EC 4.1.2.13). Catalysed by fructose-bisphosphate aldolase, class II: BSQ49_08535.
(6) D-Fructose 1,6-bisphosphate <=> D-Fructose 6-phosphate. D-Fructose 1,6-bisphosphate + H2O <=> D-Fructose 6-phosphate + Orthophosphate (R00762, EC 3.1.3.11). Catalysed by fructose-1,6-bisphosphatase III: BSQ49_09960.
(7) D-Fructose 6-phosphate + D-Glyceraldehyde 3-phosphate <=> D-Erythrose 4-phosphate + D-Xylulose 5-phosphate. Reaction R01067 (BSQ49_05770, BSQ49_05775), as in step 8 of module M00004.
(8) D-Erythrose 4-phosphate + Glycerone phosphate <=> Sedoheptulose 1,7-bisphosphate. Sedoheptulose 1,7-bisphosphate <=> Glycerone phosphate + D-Erythrose 4-phosphate (R01829, EC 4.1.2.13). Catalysed by fructose-bisphosphate aldolase, class II: BSQ49_08535.
(9) From the product of step 7: D-Erythrose 4-phosphate + D-Fructose 6-phosphate <=> Sedoheptulose 7-phosphate + D-Glyceraldehyde 3-phosphate. Reaction R08575. No gene is listed for this step.
(10) From the product of step 8: Sedoheptulose 1,7-bisphosphate <=> Sedoheptulose 7-phosphate. Reaction R01845. No gene is listed for this step.
(11) Sedoheptulose 7-phosphate + D-Glyceraldehyde 3-phosphate <=> D-Ribose 5-phosphate + D-Xylulose 5-phosphate. Reaction R01641 (BSQ49_05770, BSQ49_05775), as in step 6 of module M00004.
(12) D-Ribose 5-phosphate <=> D-Ribulose 5-phosphate. Reaction R01056 (BSQ49_02745, BSQ49_09175, BSQ49_05320), as in step 5 of module M00004.
(13) From the product of step 11: D-Xylulose 5-phosphate <=> D-Ribulose 5-phosphate. Reaction R01529 (BSQ49_07630, BSQ49_09765), as in step 4 of module M00004.
(14) D-Ribulose 5-phosphate <=> D-Ribulose 1,5-bisphosphate. Reaction R01523. No gene is listed for this step.

## Further reactions
Acetyl-CoA <=> Malonyl-CoA. ATP + Acetyl-CoA + HCO3- <=> ADP + Orthophosphate + Malonyl-CoA (R00742, EC 6.4.1.2). Catalysed by acetyl-CoA carboxylase, biotin carboxylase subunit: BSQ49_01270, BSQ49_03630; acetyl-CoA carboxylase carboxyl transferase subunit alpha: BSQ49_03640; acetyl-CoA carboxylase carboxyl transferase subunit beta: BSQ49_03635; acetyl-CoA carboxylase biotin carboxyl carrier protein: BSQ49_01275, BSQ49_03620.
Fumarate <=> (S)-Malate. (S)-Malate <=> Fumarate + H2O (R01082, EC 4.2.1.2). Catalysed by fumarate hydratase, class II: BSQ49_00600.
Catechol <=> 2-Hydroxymuconate semialdehyde. Catechol + Oxygen <=> 2-Hydroxymuconate semialdehyde (R00816, EC 1.13.11.2). Catalysed by catechol 2,3-dioxygenase: BSQ49_10685.
2-Hydroxymuconate <=> gamma-Oxalocrotonate (R03966, EC 5.3.2.6). Catalysed by 4-oxalocrotonate tautomerase: BSQ49_04735.
Acetaldehyde <=> Acetyl-CoA. Acetaldehyde + CoA + NAD+ <=> Acetyl-CoA + NADH + H+ (R00228, EC 1.2.1.10). Catalysed by acetaldehyde dehydrogenase / alcohol dehydrogenase: BSQ49_09535.
4-Methylcatechol <=> 2-Hydroxy-5-methyl-cis,cis-muconic semialdehyde. 4-Methylcatechol + Oxygen <=> 2-Hydroxy-5-methyl-cis,cis-muconic semialdehyde (R05295, EC 1.13.11.2). Catalysed by catechol 2,3-dioxygenase: BSQ49_10685.
2-Hydroxy-5-methyl-cis,cis-muconate <=> 2-Oxo-5-methyl-cis-muconate (R05389, EC 5.3.2.6). Catalysed by 4-oxalocrotonate tautomerase: BSQ49_04735.
Pyruvate <=> Oxaloacetate. ATP + Pyruvate + HCO3- <=> ADP + Orthophosphate + Oxaloacetate (R00344, EC 6.4.1.1). Catalysed by pyruvate carboxylase: BSQ49_07335.
2-Oxoglutarate <=> Isocitrate. Isocitrate + NADP+ <=> 2-Oxoglutarate + CO2 + NADPH + H+ (R00267, EC 1.1.1.42). Catalysed by isocitrate dehydrogenase: BSQ49_09305.
Isocitrate <=> cis-Aconitate. Isocitrate <=> cis-Aconitate + H2O (R01900, EC 4.2.1.3). Catalysed by aconitate hydratase A / 2-methylisocitrate dehydratase: BSQ49_09315.
cis-Aconitate <=> Citrate. Citrate <=> cis-Aconitate + H2O (R01325, EC 4.2.1.3). Catalysed by aconitate hydratase A / 2-methylisocitrate dehydratase: BSQ49_09315.
(R)-3-Hydroxybutanoyl-CoA <=> Crotonoyl-CoA. (R)-3-Hydroxybutanoyl-CoA <=> Crotonoyl-CoA + H2O (R03027, EC 4.2.1.55). Catalysed by 3-hydroxybutyryl-CoA dehydratase: BSQ49_07935.
Oxaloacetate + Acetyl-CoA <=> Citrate. Citrate + CoA <=> Acetyl-CoA + H2O + Oxaloacetate (R00351, EC 2.3.3.5). Catalysed by 2-methylcitrate synthase: BSQ49_09310.
Isocitrate <=> Oxalosuccinate. Isocitrate + NADP+ <=> Oxalosuccinate + NADPH + H+ (R01899, EC 1.1.1.42). Catalysed by isocitrate dehydrogenase: BSQ49_09305.
Oxalosuccinate <=> 2-Oxoglutarate. Oxalosuccinate <=> 2-Oxoglutarate + CO2 (R00268, EC 1.1.1.42). Catalysed by isocitrate dehydrogenase: BSQ49_09305.
2-Oxoglutarate <=> L-Glutamate. L-Glutamate + NADP+ + H2O <=> 2-Oxoglutarate + Ammonia + NADPH + H+ (R00248, EC 1.4.1.13). Catalysed by glutamate synthase (NADPH) large chain: BSQ49_11355; glutamate synthase (NADPH) small chain: BSQ49_11350.
5-Oxopentanoate <=> Glutarate. 5-Oxopentanoate + NAD+ + H2O <=> Glutarate + NADH + H+ (R02401, EC 1.2.1.20). Catalysed by succinate-semialdehyde dehydrogenase / glutarate-semialdehyde dehydrogenase: BSQ49_00475, BSQ49_08910, BSQ49_09755.
Glycine <=> L-Serine. 5,10-Methylenetetrahydrofolate + Glycine + H2O <=> Tetrahydrofolate + L-Serine (R00945, EC 2.1.2.1). Catalysed by glycine hydroxymethyltransferase: glyA (BSQ49_09145).
Hydroxypyruvate <=> D-Glycerate. D-Glycerate + NAD+ <=> Hydroxypyruvate + NADH + H+ (R01388, EC 1.1.1.29). Catalysed by glycerate dehydrogenase: BSQ49_11500.
D-Glycerate <=> 2-Phospho-D-glycerate. D-Glycerate + ATP <=> 2-Phospho-D-glycerate + ADP (R08572, EC 2.7.1.165). Catalysed by glycerate 2-kinase: BSQ49_08895.
2-Phospho-D-glycerate <=> Phosphoenolpyruvate. 2-Phospho-D-glycerate <=> Phosphoenolpyruvate + H2O (R00658, EC 4.2.1.11). Catalysed by enolase 1/2/3: BSQ49_03175.
4-Methylbenzyl alcohol <=> p-Tolualdehyde. 4-Methylbenzyl alcohol + NAD+ <=> p-Tolualdehyde + NADH + H+ (R05282, EC 1.1.1.90). Catalysed by aryl-alcohol dehydrogenase: BSQ49_10820.
2-Methylbenzyl alcohol <=> 2-Methylbenzaldehyde. 2-Methylbenzyl alcohol + NAD+ <=> 2-Methylbenzaldehyde + NADH + H+ (R05348, EC 1.1.1.90). Catalysed by aryl-alcohol dehydrogenase: BSQ49_10820.
3-Methylbenzyl alcohol <=> 3-Methylbenzaldehyde. 3-Methylbenzyl alcohol + NAD+ <=> 3-Methylbenzaldehyde + NADH + H+ (R05347, EC 1.1.1.90). Catalysed by aryl-alcohol dehydrogenase: BSQ49_10820.
Formate + Tetrahydrofolate <=> 10-Formyltetrahydrofolate. Tetrahydrofolate + Formate + ATP <=> ADP + Orthophosphate + 10-Formyltetrahydrofolate (R00943, EC 6.3.4.3). Catalysed by formate--tetrahydrofolate ligase: BSQ49_07160.
10-Formyltetrahydrofolate <=> 5,10-Methenyltetrahydrofolate. 5,10-Methenyltetrahydrofolate + H2O <=> 10-Formyltetrahydrofolate + H+ (R01655, EC 3.5.4.9). Catalysed by methylenetetrahydrofolate dehydrogenase (NADP+) / methenyltetrahydrofolate cyclohydrolase: BSQ49_06830.
5,10-Methenyltetrahydrofolate <=> 5,10-Methylenetetrahydrofolate. 5,10-Methylenetetrahydrofolate + NADP+ <=> 5,10-Methenyltetrahydrofolate + NADPH (R01220, EC 1.5.1.5). Catalysed by methylenetetrahydrofolate dehydrogenase (NADP+) / methenyltetrahydrofolate cyclohydrolase: BSQ49_06830.
5,10-Methylenetetrahydrofolate <=> 5-Methyltetrahydrofolate. 5-Methyltetrahydrofolate + NAD+ <=> 5,10-Methylenetetrahydrofolate + NADH + H+ (R07168, EC 1.5.1.54). Catalysed by methylenetetrahydrofolate reductase (NADH): BSQ49_07135.
Phosphoenolpyruvate <=> (2R)-O-Phospho-3-sulfolactate. (2R)-O-Phospho-3-sulfolactate <=> Sulfite + Phosphoenolpyruvate (R07476, EC 4.4.1.19). Catalysed by phosphosulfolactate synthase: BSQ49_02940.
D-Galactonate <=> 2-Dehydro-3-deoxy-D-galactonate. D-Galactonate <=> 2-Dehydro-3-deoxy-D-galactonate + H2O (R03033, EC 4.2.1.6). Catalysed by galactonate dehydratase: BSQ49_00675.
L-Aspartate <=> 4-Phospho-L-aspartate. ATP + L-Aspartate <=> ADP + 4-Phospho-L-aspartate (R00480, EC 2.7.2.4). Catalysed by aspartate kinase: BSQ49_07525.
4-Phospho-L-aspartate <=> L-Aspartate 4-semialdehyde. L-Aspartate 4-semialdehyde + Orthophosphate + NADP+ <=> 4-Phospho-L-aspartate + NADPH + H+ (R02291, EC 1.2.1.11). Catalysed by aspartate-semialdehyde dehydrogenase: BSQ49_07270.
2-Dehydro-3-deoxy-6-phospho-D-gluconate <=> Pyruvate + D-Glyceraldehyde 3-phosphate. 2-Dehydro-3-deoxy-6-phospho-D-gluconate <=> D-Glyceraldehyde 3-phosphate + Pyruvate (R05605, EC 4.1.2.14). Catalysed by 2-dehydro-3-deoxyphosphogluconate aldolase / (4S)-4-hydroxy-2-oxoglutarate aldolase: BSQ49_00655.
D-Fructose 6-phosphate <=> D-Fructose 1,6-bisphosphate. ATP + D-Fructose 6-phosphate <=> ADP + D-Fructose 1,6-bisphosphate (R00756, EC 2.7.1.11). Catalysed by 6-phosphofructokinase 1: BSQ49_06450.
Benzyl alcohol <=> Benzaldehyde. Benzyl alcohol + NAD+ <=> Benzaldehyde + NADH + H+ (R01763, EC 1.1.1.90). Catalysed by aryl-alcohol dehydrogenase: BSQ49_10820.
Thiosulfate <=> Tetrathionate. 2 Thiosulfate + Decylubiquinone <=> Tetrathionate + Decylubiquinol (R07177, EC 1.8.5.2). Catalysed by thiosulfate dehydrogenase (quinone) large subunit: BSQ49_00410.
(Z)-But-2-ene-1,2,3-tricarboxylate <=> (2S,3R)-3-Hydroxybutane-1,2,3-tricarboxylate. (2S,3R)-3-Hydroxybutane-1,2,3-tricarboxylate <=> (Z)-But-2-ene-1,2,3-tricarboxylate + H2O (R04425, EC 4.2.1.99). Catalysed by aconitate hydratase A / 2-methylisocitrate dehydratase: BSQ49_09315.
Glycolate <=> Glyoxylate. Glycolate + Oxygen <=> Glyoxylate + Hydrogen peroxide (R00475, EC 1.1.3.15). Catalysed by glycolate dehydrogenase FAD-linked subunit: BSQ49_10295.
Glycolate <=> Glyoxylate. Glycolate + Acceptor <=> Glyoxylate + Reduced acceptor (R00476, EC 1.1.99.14). Catalysed by glycolate dehydrogenase FAD-linked subunit: BSQ49_10295.
Glycolate <=> Glyoxylate. Glycolate + NAD+ <=> Glyoxylate + NADH + H+ (R00717, EC 1.1.1.29). Catalysed by glycerate dehydrogenase: BSQ49_11500.
Pyruvate <=> Phosphoenolpyruvate. ATP + Pyruvate <=> ADP + Phosphoenolpyruvate (R00200, EC 2.7.1.40). Catalysed by pyruvate kinase: BSQ49_06445.
Pyruvate <=> Acetyl-CoA. Pyruvate + CoA + NAD+ <=> Acetyl-CoA + CO2 + NADH + H+ (R00209, EC 1.2.1.104). Catalysed by pyruvate dehydrogenase E1 component subunit alpha: BSQ49_00265; pyruvate dehydrogenase E1 component subunit beta: BSQ49_00270; dihydrolipoyl dehydrogenase: BSQ49_00280, BSQ49_09695; pyruvate dehydrogenase E2 component (dihydrolipoyllysine-residue acetyltransferase): BSQ49_00275, BSQ49_09680.
Pyruvate <=> Acetyl-CoA. Acetyl-CoA + Formate <=> CoA + Pyruvate (R00212, EC 2.3.1.54). Catalysed by formate C-acetyltransferase: BSQ49_04050.
Succinate semialdehyde <=> Succinate. Succinate semialdehyde + NAD+ + H2O <=> Succinate + NADH + H+ (R00713, EC 1.2.1.16). Catalysed by succinate-semialdehyde dehydrogenase / glutarate-semialdehyde dehydrogenase: BSQ49_00475, BSQ49_08910, BSQ49_09755.
Succinate semialdehyde <=> Succinate. Succinate semialdehyde + NADP+ + H2O <=> Succinate + NADPH + H+ (R00714, EC 1.2.1.16, 1.2.1.79). Catalysed by succinate-semialdehyde dehydrogenase / glutarate-semialdehyde dehydrogenase: BSQ49_00475, BSQ49_08910, BSQ49_09755.
L-Glutamate <=> L-Glutamine. 2 L-Glutamate + NADP+ <=> L-Glutamine + 2-Oxoglutarate + NADPH + H+ (R00114, EC 1.4.1.13). Catalysed by glutamate synthase (NADPH) large chain: BSQ49_11355; glutamate synthase (NADPH) small chain: BSQ49_11350.
2-Oxoglutarate <=> Succinyl-CoA. 2-Oxoglutarate + CoA + NAD+ <=> Succinyl-CoA + CO2 + NADH + H+ (R08549, EC 1.2.1.105). Catalysed by dihydrolipoyl dehydrogenase: BSQ49_00280, BSQ49_09695.
3-Phospho-D-glycerate <=> 3-Phosphonooxypyruvate. 3-Phospho-D-glycerate + NAD+ <=> 3-Phosphonooxypyruvate + NADH + H+ (R01513, EC 1.1.1.95). Catalysed by D-3-phosphoglycerate dehydrogenase / 2-oxoglutarate reductase: BSQ49_00820, BSQ49_08860, BSQ49_09040, BSQ49_11115.
D-Fructose 6-phosphate <=> D-Erythrose 4-phosphate. D-Fructose 6-phosphate + Orthophosphate <=> Acetyl phosphate + D-Erythrose 4-phosphate + H2O (R00761, EC 4.1.2.22). Catalysed by xylulose-5-phosphate/fructose-6-phosphate phosphoketolase: BSQ49_05445.
D-Ribose 5-phosphate <=> 5-Phospho-alpha-D-ribose 1-diphosphate. ATP + D-Ribose 5-phosphate <=> AMP + 5-Phospho-alpha-D-ribose 1-diphosphate (R01049, EC 2.7.6.1). Catalysed by ribose-phosphate pyrophosphokinase: BSQ49_00935, BSQ49_02410.
D-Lysine <=> 6-Amino-2-oxohexanoate. D-Lysine + 2-Oxo acid <=> 6-Amino-2-oxohexanoate + D-Amino acid (R02851, EC 2.6.1.21). Catalysed by D-alanine transaminase: BSQ49_05380.
Hydrogen sulfide + O-Acetyl-L-serine <=> Acetate + L-Cysteine. O-Acetyl-L-serine + Hydrogen sulfide <=> L-Cysteine + Acetate (R00897, EC 2.5.1.47). Catalysed by cysteine synthase: BSQ49_06495.
L-Serine <=> 5,10-Methylenetetrahydromethanopterin. L-Serine + 5,6,7,8-Tetrahydromethanopterin <=> 5,10-Methylenetetrahydromethanopterin + Glycine + H2O (R09099, EC 2.1.2.1). Catalysed by glycine hydroxymethyltransferase: glyA.
2-Phospho-D-glycerate <=> 3-Phospho-D-glycerate (R01518, EC 5.4.2.11). Catalysed by 2,3-bisphosphoglycerate-dependent phosphoglycerate mutase: BSQ49_02735, gpmA (BSQ49_09945), BSQ49_10835.
alpha-D-Glucose 6-phosphate <=> beta-D-Fructose 6-phosphate (R02740, EC 5.3.1.9). Catalysed by glucose-6-phosphate isomerase: pgi.
2,3-Dihydroxytoluene <=> 2-Hydroxy-6-keto-2,4-heptadienoate. 2,3-Dihydroxytoluene + Oxygen <=> 2-Hydroxy-6-keto-2,4-heptadienoate (R04089, EC 1.13.11.2). Catalysed by catechol 2,3-dioxygenase: BSQ49_10685.
L-Aspartate 4-semialdehyde <=> (2S,4S)-4-Hydroxy-2,3,4,5-tetrahydrodipicolinate. L-Aspartate 4-semialdehyde + Pyruvate <=> (2S,4S)-4-Hydroxy-2,3,4,5-tetrahydrodipicolinate + H2O (R10147, EC 4.3.3.7). Catalysed by 4-hydroxy-tetrahydrodipicolinate synthase: BSQ49_07265, BSQ49_09585.
Ammonia <=> L-Glutamine. ATP + L-Glutamate + Ammonia <=> ADP + Orthophosphate + L-Glutamine (R00253, EC 6.3.1.2). Catalysed by glutamine synthetase: BSQ49_07685.
Acrylic acid <=> Acrylamide. Acrylic acid + Ammonia <=> Acrylamide + H2O (R05551, EC 3.5.1.4). Catalysed by amidase: BSQ49_01180.
3'-Phosphoadenylyl sulfate <=> Adenylyl sulfate. 3'-Phosphoadenylyl sulfate + H2O <=> Adenylyl sulfate + Orthophosphate (R00508, EC 3.1.3.7). Catalysed by bifunctional oligoribonuclease and PAP phosphatase NrnA: BSQ49_03665.
O-Succinyl-L-homoserine + Hydrogen sulfide <=> L-Homocysteine + Succinate (R01288, EC 2.5.1.48). Catalysed by cystathionine gamma-synthase: BSQ49_03920.
D-Glucose 1-phosphate <=> UDP-glucose. UTP + D-Glucose 1-phosphate <=> Diphosphate + UDP-glucose (R00289, EC 2.7.7.9). Catalysed by UTP--glucose-1-phosphate uridylyltransferase: BSQ49_08840.
UDP-glucose <=> UDP-glucuronate. UDP-glucose + H2O + 2 NAD+ <=> UDP-glucuronate + 2 NADH + 2 H+ (R00286, EC 1.1.1.22). Catalysed by UDPglucose 6-dehydrogenase: BSQ49_04655.
(R)-Lactate <=> Pyruvate. (R)-Lactate + NAD+ <=> Pyruvate + NADH + H+ (R00704, EC 1.1.1.28). Catalysed by D-lactate dehydrogenase (quinone): BSQ49_09470; D-lactate dehydrogenase: BSQ49_02390, BSQ49_06755, BSQ49_08200.
Ethanol <=> Acetaldehyde. Ethanol + NAD+ <=> Acetaldehyde + NADH + H+ (R00754, EC 1.1.1.1). Catalysed by acetaldehyde dehydrogenase / alcohol dehydrogenase: BSQ49_09535.
D-Fructose 1-phosphate <=> Glycerone phosphate. D-Fructose 1-phosphate <=> Glycerone phosphate + D-Glyceraldehyde (R02568, EC 4.1.2.13). Catalysed by fructose-bisphosphate aldolase, class II: BSQ49_08535.
beta-D-Glucose <=> beta-D-Glucose 6-phosphate. ATP + beta-D-Glucose <=> ADP + beta-D-Glucose 6-phosphate (R01600, EC 2.7.1.2). Catalysed by glucokinase: BSQ49_07715.
alpha-D-Glucose <=> alpha-D-Glucose 6-phosphate. ATP + alpha-D-Glucose <=> ADP + alpha-D-Glucose 6-phosphate (R01786, EC 2.7.1.2). Catalysed by glucokinase: BSQ49_07715.
D-Glucose 1-phosphate <=> alpha-D-Glucose 6-phosphate (R00959, EC 5.4.2.2). Catalysed by phosphoglucomutase: BSQ49_03095.
Butanal <=> Butanoyl-CoA. Butanal + CoA + NAD+ <=> Butanoyl-CoA + NADH + H+ (R01172, EC 1.2.1.10). Catalysed by acetaldehyde dehydrogenase / alcohol dehydrogenase: BSQ49_09535.
Benzoyl phosphate <=> Benzoate. Benzoyl phosphate + H2O <=> Benzoate + Orthophosphate (R01421, EC 3.6.1.7). Catalysed by acylphosphatase: BSQ49_04840.
Pyridoxine <=> Pyridoxal. Pyridoxine + NADP+ <=> Pyridoxal + NADPH + H+ (R01708, EC 1.1.1.65). Catalysed by pyridoxine 4-dehydrogenase: BSQ49_00595.
L-Homoserine <=> O-Phospho-L-homoserine. ATP + L-Homoserine <=> ADP + O-Phospho-L-homoserine (R01771, EC 2.7.1.39). Catalysed by homoserine kinase: BSQ49_00350.
O-Phospho-L-homoserine <=> L-Threonine. O-Phospho-L-homoserine + H2O <=> L-Threonine + Orthophosphate (R01466, EC 4.2.3.1). Catalysed by threonine synthase: BSQ49_00340.
L-Homoserine <=> L-Aspartate 4-semialdehyde. L-Homoserine + NAD+ <=> L-Aspartate 4-semialdehyde + NADH + H+ (R01773, EC 1.1.1.3). Catalysed by homoserine dehydrogenase: BSQ49_00345.
L-Homoserine <=> L-Aspartate 4-semialdehyde. L-Homoserine + NADP+ <=> L-Aspartate 4-semialdehyde + NADPH + H+ (R01775, EC 1.1.1.3). Catalysed by homoserine dehydrogenase: BSQ49_00345.
L-Homoserine <=> O-Succinyl-L-homoserine. Succinyl-CoA + L-Homoserine <=> CoA + O-Succinyl-L-homoserine (R01777, EC 2.3.1.46). Catalysed by homoserine O-succinyltransferase/O-acetyltransferase: BSQ49_03925.
L-Rhamnose <=> L-Rhamnulose (R02437, EC 5.3.1.14). Catalysed by L-rhamnose isomerase: BSQ49_10800.
L-Rhamnulose <=> L-Rhamnulose 1-phosphate. ATP + L-Rhamnulose <=> ADP + L-Rhamnulose 1-phosphate (R03014, EC 2.7.1.5). Catalysed by rhamnulokinase: BSQ49_10810.
L-Rhamnulose 1-phosphate <=> (S)-Lactaldehyde + Glycerone phosphate. L-Rhamnulose 1-phosphate <=> Glycerone phosphate + (S)-Lactaldehyde (R02263, EC 4.1.2.19). Catalysed by rhamnulose-1-phosphate aldolase: BSQ49_10795.
(S)-Lactate <=> Pyruvate. (S)-Lactate + NAD+ <=> Pyruvate + NADH + H+ (R00703, EC 1.1.1.27). Catalysed by L-lactate dehydrogenase: BSQ49_00225, BSQ49_01840, BSQ49_02565.
(S)-Lactate <=> (S)-Malate. (S)-Malate <=> (S)-Lactate + CO2 (R11074, EC 4.1.1.101). Catalysed by malolactic enzyme: BSQ49_00010, BSQ49_01295.
N-Succinyl-LL-2,6-diaminoheptanedioate <=> LL-2,6-Diaminoheptanedioate. N-Succinyl-LL-2,6-diaminoheptanedioate + H2O <=> Succinate + LL-2,6-Diaminoheptanedioate (R02734, EC 3.5.1.18). Catalysed by succinyl-diaminopimelate desuccinylase: BSQ49_02210, BSQ49_09675, BSQ49_10660.
LL-2,6-Diaminoheptanedioate <=> meso-2,6-Diaminoheptanedioate (R02735, EC 5.1.1.7). Catalysed by diaminopimelate epimerase: BSQ49_07435.
meso-2,6-Diaminoheptanedioate <=> L-Lysine. meso-2,6-Diaminoheptanedioate <=> L-Lysine + CO2 (R00451, EC 4.1.1.20). Catalysed by diaminopimelate decarboxylase: BSQ49_04740.
D-Fructose <=> D-Fructose 1-phosphate. Protein N(pi)-phospho-L-histidine + D-Fructose <=> Protein histidine + D-Fructose 1-phosphate (R03232, EC 2.7.1.202). Catalysed by fructose PTS system EIIA component: BSQ49_02110; fructose PTS system EIIB component: BSQ49_02115; fructose PTS system EIIBC or EIIC component: BSQ49_00330, BSQ49_02120, BSQ49_09170.
2-Carboxy-2,5-dihydro-5-oxofuran-2-acetate <=> 2-Oxo-2,3-dihydrofuran-5-acetate. 2-Carboxy-2,5-dihydro-5-oxofuran-2-acetate <=> 2-Oxo-2,3-dihydrofuran-5-acetate + CO2 (R03470, EC 4.1.1.44). Catalysed by 4-carboxymuconolactone decarboxylase: BSQ49_05620, BSQ49_10520.
D-Allose 6-phosphate <=> D-Allulose 6-phosphate (R09030, EC 5.3.1.6). Catalysed by ribose 5-phosphate isomerase B: BSQ49_05320.
O-Phospho-L-serine <=> 3-Phosphonooxypyruvate. O-Phospho-L-serine + 2-Oxoglutarate <=> 3-Phosphonooxypyruvate + L-Glutamate (R04173, EC 2.6.1.52). Catalysed by phosphoserine aminotransferase: BSQ49_11120.
2,3,4,5-Tetrahydrodipicolinate <=> (2S,4S)-4-Hydroxy-2,3,4,5-tetrahydrodipicolinate. 2,3,4,5-Tetrahydrodipicolinate + NAD+ + H2O <=> (2S,4S)-4-Hydroxy-2,3,4,5-tetrahydrodipicolinate + NADH + H+ (R04198, EC 1.17.1.8). Catalysed by 4-hydroxy-tetrahydrodipicolinate reductase: BSQ49_06350.
2,3,4,5-Tetrahydrodipicolinate <=> (2S,4S)-4-Hydroxy-2,3,4,5-tetrahydrodipicolinate. 2,3,4,5-Tetrahydrodipicolinate + NADP+ + H2O <=> (2S,4S)-4-Hydroxy-2,3,4,5-tetrahydrodipicolinate + NADPH + H+ (R04199, EC 1.17.1.8). Catalysed by 4-hydroxy-tetrahydrodipicolinate reductase: BSQ49_06350.
N-Succinyl-LL-2,6-diaminoheptanedioate <=> N-Succinyl-2-L-amino-6-oxoheptanedioate. N-Succinyl-LL-2,6-diaminoheptanedioate + 2-Oxoglutarate <=> N-Succinyl-2-L-amino-6-oxoheptanedioate + L-Glutamate (R04475, EC 2.6.1.17). Catalysed by acetylornithine/N-succinyldiaminopimelate aminotransferase: argD (BSQ49_10285).
3-Sulfocatechol <=> 2-Hydroxymuconate. 3-Sulfocatechol + Oxygen + H2O <=> 2-Hydroxymuconate + Sulfite (R07795, EC 1.13.11.2). Catalysed by catechol 2,3-dioxygenase: BSQ49_10685.
Chloroacetic acid <=> Glycolate. Chloroacetic acid + H2O <=> Glycolate + Hydrochloric acid (R05287, EC 3.8.1.2). Catalysed by 2-haloacid dehalogenase: BSQ49_07130.
trans-3-Chloro-2-propene-1-ol <=> trans-3-Chloroallyl aldehyde. trans-3-Chloro-2-propene-1-ol + NAD+ <=> trans-3-Chloroallyl aldehyde + NADH + H+ (R05233, EC 1.1.1.1). Catalysed by acetaldehyde dehydrogenase / alcohol dehydrogenase: BSQ49_09535.
cis-3-Chloro-2-propene-1-ol <=> cis-3-Chloroallyl aldehyde. cis-3-Chloro-2-propene-1-ol + NAD+ <=> cis-3-Chloroallyl aldehyde + NADH + H+ (R05234, EC 1.1.1.1). Catalysed by acetaldehyde dehydrogenase / alcohol dehydrogenase: BSQ49_09535.
3-Vinylcatechol <=> 2-Hydroxy-6-oxoocta-2,4,7-trienoate. 3-Vinylcatechol + Oxygen <=> 2-Hydroxy-6-oxoocta-2,4,7-trienoate (R05404, EC 1.13.11.2). Catalysed by catechol 2,3-dioxygenase: BSQ49_10685.
4-Chlorocatechol <=> 5-Chloro-2-hydroxymuconic semialdehyde. 4-Chlorocatechol + Oxygen <=> 5-Chloro-2-hydroxymuconic semialdehyde (R05406, EC 1.13.11.2). Catalysed by catechol 2,3-dioxygenase: BSQ49_10685.
1-Hydroxymethylnaphthalene <=> 1-Naphthaldehyde. 1-Hydroxymethylnaphthalene + NAD+ <=> 1-Naphthaldehyde + NADH + H+ (R06917, EC 1.1.1.1). Catalysed by acetaldehyde dehydrogenase / alcohol dehydrogenase: BSQ49_09535.
(2-Naphthyl)methanol <=> 2-Naphthaldehyde. (2-Naphthyl)methanol + NAD+ <=> 2-Naphthaldehyde + NADH + H+ (R06927, EC 1.1.1.1). Catalysed by acetaldehyde dehydrogenase / alcohol dehydrogenase: BSQ49_09535.
2-Phenylacetamide <=> Phenylacetic acid. 2-Phenylacetamide + H2O <=> Phenylacetic acid + Ammonia (R02540, EC 3.5.1.4). Catalysed by amidase: BSQ49_01180.
Benzamide <=> Benzoate. Benzamide + H2O <=> Benzoate + Ammonia (R05590, EC 3.5.1.4). Catalysed by amidase: BSQ49_01180.

## Modules complete in this genome
Pentose phosphate pathway, oxidative phase, glucose-6P => ribulose-5P (M00006)
Phosphate acetyltransferase-acetate kinase pathway, acetyl-CoA => acetate (M00579)
